2702.174 (emmamglass/bacterialvaginosis_interactions), a genome-scale metabolic model of Gardnerella vaginalis: subsystems with one or two reactions
The model file names no subsystems; reactions are grouped by the subsystem or pathway that their identifiers have in BiGG, VMH, KEGG or MetaCyc, so a group may be only a fragment of its pathway.
Identifiers like lmoi:VV02_08280 are KEGG genes, often of other species, which seem to stand in for this genome's matching genes.

- (4S,7R)-4-Isopropenyl-7-methyl-2-oxo-oxepanone + H2O → (3S)-6-Hydroxy-3-isopropenyl-heptanoate + H+ in the cytosol. 4-isopropenyl-7-methyloxepan-2-one lactonohydrolase (EC 3.1.1.83), encoded by lmoi:VV02_08280.
Subsystem: Limonene and pinene degradation

- 2-Oxepanone + H2O → 6-Hydroxyhexanoate + H+ in the cytosol. epsilon-Caprolactone lactonohydrolase (EC 3.1.1.-, 3.1.1.17), encoded by lmoi:VV02_08280.
Subsystem: Caprolactam degradation

- UTP + Glucose-1-phosphate ⇌ UDP-glucose + PPi in the cytosol. GALU (EC 2.7.7.9), encoded by gva:HMPREF0424_0790.
Subsystem: Pentose and glucuronate interconversions

- 2-Phosphoglycolate + H2O → Glycolate + Phosphate in the cytosol. Phosphoglycolate Phosphatase, Glyoxysomal (EC 3.1.3.18), encoded by gva:HMPREF0424_0795 or cgy:CGLY_10085.
- H2O + 10-Formyltetrahydrofolate ⇌ Formate + H+ + Tetrahydrofolate in the cytosol. Formyltetrahydrofolate Hydrolase (EC 3.5.1.10), encoded by sali:L593_08190.
Subsystem: Glyoxylate and dicarboxylate metabolism

- 4-Oxobutanoate + NADH + H+ ⇌ 4-Hydroxybutanoate + NAD in the cytosol. 4-Hydroxybutanoate:NAD+ oxidoreductase (EC 1.1.1.61, 1.2.1.16), encoded by gva:HMPREF0424_0561.
- Butanal + NAD + CoA ⇌ NADH + H+ + Butyryl-CoA in the cytosol. butanal dehydrogenase (EC 1.2.1.10, 1.2.1.57, 1.2.1.87), encoded by gva:HMPREF0424_0254.
Subsystem: Butanoate metabolism

- GDP-mannose + Dolichyl phosphate + H+ ⇌ Dolichyl phosphate D-mannose + GDP in the cytosol. GDPmannose:dolichyl-phosphate O-beta-D-mannosyltransferase (EC 2.4.1.83), encoded by nph:NP_4658A or nsr:NS506_07821.
Subsystem: N-Glycan biosynthesis

- Ethyne + H2O + ATP + H+ + Reducedferredoxin ⇌ Ethylene + ADP + Phosphate + Oxidizedferredoxin in the cytosol. Reduced Ferredoxin:Acetylene Oxidoreductase (Atp-Hydrolysing) (EC 1.18.6.1), encoded by mdv:C5Q96_04625.
- cis-3-Chloro-2-propene-1-ol + NAD ⇌ cis-3-Chloroallyl aldehyde + NADH + H+ in the cytosol. cis-3-Chloro-2-propene-1-ol:NAD+ oxidoreductase (EC 1.1.1.1), encoded by gva:HMPREF0424_0254.
Subsystem: Chloroalkane and chloroalkene degradation

- Inositol 1-phosphate + H2O → L-Inositol + Phosphate in the cytosol. 1D-myo-Inositol 1-phosphate phosphohydrolase (EC 3.1.3.25), encoded by gva:HMPREF0424_0896.
- Inositol 4-phosphate + H2O → Phosphate + L-Inositol in the cytosol. 1D-myo-Inositol 4-phosphate phosphohydrolase (EC 3.1.3.25), encoded by gva:HMPREF0424_0896.
Subsystem: Inositol phosphate metabolism

- Glu-tRNA(Gln) + H2O + ATP + L-Glutamine ⇌ Gln-tRNA(Gln) + ADP + Phosphate + L-Glutamate + H+ in the cytosol. Glu-Trna(Gln):L-Glutamine Amido-Ligase(Adp-Forming) (EC 6.3.5.7), encoded by nac:AQV86_03005 or gvg:HMPREF0421_20063 or gva:HMPREF0424_0105 or gvg:HMPREF0421_20065.
- Asn-tRNA(Asn) + ADP + Phosphate + L-Glutamate + 2 H+ ⇌ Asp-tRNA(Asn) + H2O + ATP + L-Glutamine in the cytosol. Asp-tRNA(Asn):L-glutamine amido-ligase (ADP-forming) (EC 6.3.5.6), encoded by nac:AQV86_03005 or gvg:HMPREF0421_20063 or gva:HMPREF0424_0105 or gvg:HMPREF0421_20065.
Subsystem: Aminoacyl-tRNA biosynthesis

- Molybdopterin + ATP ⇌ 5'-O-{[({[(5aR,8R,9aR)-2-amino-4-oxo-6-sulfanyl-7-sulfido-3,5,5a,8,9a,10-hexahydro-4H-pyrano[3,2-g]pteridin-8-yl]methoxy}phosphinato)oxy]phosphinato}adenosine + PPi in the cytosol. ATP:molybdopterin adenylyltransferase (EC 2.7.7.75), encoded by bbay:A4V04_07180.
- Molybdate + 5'-O-{[({[(5aR,8R,9aR)-2-amino-4-oxo-6-sulfanyl-7-sulfido-3,5,5a,8,9a,10-hexahydro-4H-pyrano[3,2-g]pteridin-8-yl]methoxy}phosphinato)oxy]phosphinato}adenosine + H+ ⇌ Mo-molybdopterin + H2O + AMP in the cytosol. Adenylyl-Molybdopterin:Molybdate Molybdate Transferase (Amp-Forming) (EC 2.10.1.1), encoded by iva:Isova_2221 or lxl:KDY119_02433 or aai:AARI_04680.
Subsystem: molybdenum cofactor biosynthesis

- UDP-N-acetylglucosamine + Undecaprenylphosphate ⇌ Undecaprenyl diphospho N-acetyl-glucosamine + UMP in the cytosol. Udp-N-Acetyl-D-Glucosamine:Undecaprenyl-Phosphate N-Acetyl-D-Glucosamine Phosphotransferase (EC 2.7.8.33), encoded by gva:HMPREF0424_1083.
Subsystem: enterobacterial common antigen biosynthesis

- L-Ascorbate + Protein N-pros-phosphohistidine ⇌ L-Ascorbate 6-phosphate + Protein histidine in the cytosol. rxn07486 (EC 2.7.1.69), encoded by gva:HMPREF0424_1266 or gva:HMPREF0424_0633 or gva:HMPREF0424_1267 or gva:HMPREF0424_1264.
Subsystem: Ascorbate and aldarate metabolism

- L-Alanine ⇌ D-Alanine in the cytosol. ALAR (EC 5.1.1.1), encoded by rrs:RoseRS_2559 or coa:DR71_1499 or gva:HMPREF0424_1052.
- ATP + 2 D-Alanine → ADP + Phosphate + H+ + Ala-Ala in the cytosol. ALAALAr (EC 6.3.2.4), encoded by gva:HMPREF0424_1233.
Subsystem: D-Alanine metabolism

- Acetoacetyl-CoA + H2O + Acetyl-CoA → HMG-CoA + CoA + H+ in the cytosol. Hydroxymethylglutaryl Coa Synthase, Mitochondrial (EC 2.3.3.10, 4.1.3.5), encoded by gva:HMPREF0424_0359.
Subsystem: Synthesis and degradation of ketone bodies

- Acrylamide + H2O → Acrylate + NH3 in the cytosol. Acrylamidase (EC 3.5.1.4), encoded by lagg:B0E33_10030 or vei:Veis_0353.
Subsystem: Styrene degradation

- Indole-3-acetamide + H2O → Indoleacetate + NH3 in the cytosol. Indole Acetamide Hydrolase (EC 3.5.1.4), encoded by lagg:B0E33_10030 or vei:Veis_0353.
Subsystem: Tryptophan metabolism

- 3-Ketolactose + H2O ⇌ beta-D-Glucose + 3-Keto-beta-D-galactose in the cytosol. 3-Ketolactose Hydrolase (EC 3.2.1.23), encoded by bbf:BBB_0459.
Subsystem: lactose degradation II

- Chloroacetic acid + H2O ⇌ Cl- + H+ + Glycolate in the cytosol. Chloroacetic acid halidohydrolase (EC 3.8.1.2, 3.8.1.3), encoded by gva:HMPREF0424_0848.
Subsystem: Chlorocyclohexane and chlorobenzene degradation

- GM2 + H2O ⇌ N-Acetyl-beta-D-galactosamine + GM3 in the cytosol. N-Acetyl-D-galactosaminyl-(N-acetylneuraminyl)-D-galactosyl-D- glucosylceramide N-acetylhexosaminohydrolase (EC 3.2.1.52), encoded by vig:BKP57_05100.
Subsystem: Glycosphingolipid biosynthesis - ganglio series

- NADPH + FMN + H+ ⇌ FMNH2 + NADP in the cytosol. FMN reductase (EC 1.5.1.-, 1.5.1.29, 1.5.1.38), encoded by gvg:HMPREF0421_20229.
Subsystem: Butirosin and neomycin biosynthesis

- imidazole acetol-phosphate + L-Glutamate ⇌ L-histidinol-phosphate + 2-Oxoglutarate in the cytosol. 5-Amino-2-oxopentanoate:2-oxoglutarate aminotransferase (EC 2.6.1.9), encoded by gva:HMPREF0424_0235.
Subsystem: Histidine metabolism

- Estrone 3-sulfate + H2O → Estrone + Sulfate + H+ in the cytosol. Estrone 3-sulfate sulfohydrolase (EC 3.1.6.1, 3.1.6.2), encoded by vir:X953_15095.
Subsystem: Steroid hormone biosynthesis

- Glycerone + Phosphoenolpyruvate → Pyruvate + Glycerone-phosphate in the cytosol. Phosphoenolpyruvate:glycerone phosphotransferase (EC 2.7.1.121), encoded by cug:C1N91_08300.
Subsystem: glycerol degradation V

- Alkanesulfonate + O2 + FMNH2 ⇌ Sulfite + RCHO + H2O + FMN in the cytosol. alkanesulfonate, reduced-FMN:oxygen oxidoreductase (EC 1.14.14.5), encoded by pam:PANA_1376.
Subsystem: Sulfur metabolism

- O-Acetyl-L-serine + Selenide ⇌ Selenocysteine + Acetate in the cytosol. O3-Acetyl-L-serine acetate-lyase (adding hydrogen sulfide) (EC 2.5.1.47), encoded by pfla:Pflav_073950 or gva:HMPREF0424_0549.
Subsystem: superpathway of seleno-compound metabolism

- Ribose ⇌ beta-D-Ribofuranose in the cytosol. D-Ribose Pyranase (EC 5.-.-.-, 5.4.99.-, 5.4.99.62), encoded by gva:HMPREF0424_1335.
Subsystem: ribose phosphorylation

- beta-D-Glucosyl-2-coumarinate + H2O ⇌ 2-Coumarinate + beta-D-Glucose in the cytosol. Beta-D-Glucosyl-2-Coumarinate Glucohydrolase (EC 3.2.1.21), encoded by now:GBF35_11770 or noa:BKM31_32915.
Subsystem: Phenylpropanoid biosynthesis

- Aminofructose 6-phosphate + ribose-5-phosphate ⇌ Iminoerythrose 4-phosphate + Sedoheptulose7-phosphate in the cytosol. 1-deoxy-1-imino-D-erythrose 4-phosphate synthase (EC 2.2.1.1), encoded by gva:HMPREF0424_0902.
Subsystem: Biosynthesis of ansamycins

- BIOT + ATP → Biotinyl-5-AMP + PPi in the cytosol. Biotin:CoA ligase (AMP-forming) (EC 6.2.1.11, 6.3.4.10, 6.3.4.11), encoded by gva:HMPREF0424_1201 or wci:WS105_0555.
- Apo-[carboxylase] + Biotinyl-5-AMP ⇌ AMP + 2 H+ + Holo-[carboxylase] in the cytosol. Biotinyl-5'-AMP:apo-[carboxylase] ligase (AMP-forming) (EC 6.3.4.10, 6.3.4.11, 6.3.4.15), encoded by gva:HMPREF0424_1201 or wci:WS105_0555.
Subsystem: Biotin metabolism

- 2 Acetyl-CoA ⇌ CoA + Acetoacetyl-CoA in the cytosol. Acetyl-Coa C-Acyltransferase, Putative / 3-Ketoacyl-Coa Thiolase, Putative (EC 2.3.1.9), encoded by gva:HMPREF0424_0362.
- 1-Alcohol + NAD ⇌ NADH + H+ + RCHO in the cytosol. primary_alcohol:NAD+ oxidoreductase (EC 1.1.1.1, 1.1.1.71), encoded by gva:HMPREF0424_0254.
Subsystem: Fatty Acid Degradation

- Butyryl-CoA + Acetyl-CoA ⇌ 3-Oxohexanoyl-CoA + CoA in the cytosol. Acetyl-Coa C-Acyltransferase, Putative / 3-Ketoacyl-Coa Thiolase, Putative (EC 2.3.1.16, 2.3.1.9), encoded by gva:HMPREF0424_0362.
Subsystem: Fatty acid elongation

- (2-Naphthyl)methanol + NAD ⇌ 2-Naphthaldehyde + NADH + H+ in the cytosol. Alcohol:Nad+ Oxidoreductase (EC 1.1.1.1), encoded by gva:HMPREF0424_0254.
- 1-Naphthalenemethanol + NAD ⇌ 1-Naphthaldehyde + NADH + H+ in the cytosol. 1-Hydroxymethylnaphthalene:Nad+ Oxidoreductase (EC 1.1.1.1), encoded by gva:HMPREF0424_0254.
Subsystem: Naphthalene degradation

- H+ + H2CO3 ⇌ H2O + CO2 in the cytosol. Carbonic acid hydro-lyase (EC 4.2.1.1), encoded by gva:HMPREF0424_0017.
Subsystem: cyanate degradation

- 4,4'-Diaponeurosporene + 3 FADH2 → Dehydrosqualene + 3 FAD in the cytosol. 4,4'-Diapophytoene:Fad Oxidoreductase (EC 1.3.8.o), no gene assigned.
- Dehydrosqualene → 4,4'-Diaponeurosporene + 6 H+ in the cytosol. 4,4'-Diapophytoene:Fad Oxidoreductase (EC 1.3.8.2), no gene assigned.
Subsystem: Carotenoid biosynthesis

- ATP + fructoselysine ⇌ Fructoselysine 6-phosphate + ADP + H+ in the cytosol. rxn11510 (EC 2.7.1.-, 2.7.1.218), no gene assigned.
Subsystem: fructoselysine and psicoselysine degradation

- 16 Oxidized-ferredoxins + (2S)-2,3-bis{[(3R,7R,11R)-3,7,11,15-tetramethylhexadecyl]oxy}propyl phosphate ⇌ 2,3-Bis-O-(geranylgeranyl)glycerol 1-phosphate + 16 Reduced-ferredoxins + 16 H+ in the cytosol. rxn45744_c, no gene assigned.
- 8 NAD(P)+ + (2S)-2,3-bis{[(3R,7R,11R)-3,7,11,15-tetramethylhexadecyl]oxy}propyl phosphate ⇌ 8 NADH-P-OR-NOP + 8 H+ + 2,3-Bis-O-(geranylgeranyl)glycerol 1-phosphate in the cytosol. rxn46348_c (EC 1.3.1.101), no gene assigned.
Subsystem: archaetidylserine and archaetidylethanolamine biosynthesis

- O2 + 3 H+ + Anthranilate + NADH-P-OR-NOP ⇌ Catechol + CO2 + NH3 + NAD(P)+ in the cytosol. Anthranilate Hydroxylase (EC 1.14.12.1), no gene assigned.
Subsystem: indole-3-acetate degradation

- 2 N5-formyl-N5-hydroxy-L-ornithine + L-Lysine + L-2,4-Diaminobutyrate + L-Glutamate + L-Arginine + 2 L-Serine + L-Tyrosine + 2 L-Threonine ⇌ ferribactin + 12 H2O in the cytosol. RXN-11126, no gene assigned.
- 11 ATP + L-Glutamate + L-Lysine + L-Arginine + 2 L-Serine + L-Tyrosine + 2 L-Threonine + L-2,4-Diaminobutyrate + 2 N5-formyl-N5-hydroxy-L-ornithine ⇌ H2O + 11 PPi + 11 AMP + 22 H+ + ferribactin in the cytosol. rxn42091_c, no gene assigned.
Subsystem: pyoverdine I biosynthesis

- UDP-N-acetyl-D-mannosamine + Undecaprenyl diphospho N-acetyl-glucosamine ⇌ N-Acetyl-beta-D-mannosaminyl-1,4-N-acetyl-D- glucosaminyldiphosphoundecaprenol + UDP in the cytosol. Udp-N-Acetyl-D-Mannosamine:N-Acetyl-Beta-D-Glucosaminyldiphosphoundecaprenol Beta-1,4-N-Acetylmannosaminyltransferase (EC 2.4.1.187), no gene assigned.
Subsystem: poly(ribitol phosphate) wall teichoic acid biosynthesis I (B. subtilis)

- H2O + 2 H+ + Citrulline ⇌ CO2 + NH3 + Ornithine in the cytosol. L-Citrulline N5-carbamoyldihydrolase (EC 3.5.1.20), no gene assigned.
Subsystem: L-proline biosynthesis II (from arginine)

- Phosphate + Maltotetraose ⇌ Glucose-1-phosphate + Amylotriose in the cytosol. Maltodextrin Phosphorylase (EC 2.4.1.1), no gene assigned.
- Amylotriose + H2O ⇌ Maltose + ALPHA-D-GLUCOSE in the cytosol. RXN0-5183 (EC 3.2.1.20), no gene assigned.
Subsystem: glycogen degradation I

- 3 H+ + H2S + L-Aspartate4-semialdehyde + 2 Reduced-ferredoxins ⇌ H2O + Homocysteine + 2 Oxidized-ferredoxins in the cytosol. rxn41427_c (EC 2.8.1.m), no gene assigned.
Subsystem: L-methionine biosynthesis IV (archaea)

- Glycerol-3-phosphate + strcoa ⇌ 1-octadecanoyl-sn-glycerol 3-phosphate + CoA in the cytosol. Acyl-Coa:Sn-Glycerol-3-Phosphate 1-O-Acyltransferase (EC 2.3.1.15), no gene assigned.
Subsystem: superpathway of phospholipid biosynthesis I (bacteria)

- Pyruvate + Hypotaurine ⇌ 2-sulfinoacetaldehyde + L-Alanine in the cytosol. rxn42436_c (EC 2.6.1.77), no gene assigned.
- H2O + 2-sulfinoacetaldehyde ⇌ Acetaldehyde + Sulfite in the cytosol. rxn44232_c, no gene assigned.
Subsystem: hypotaurine degradation

- 3 H2O + H2S + 6 Oxidized-ferredoxins ⇌ 6 H+ + Sulfite + 6 Reduced-ferredoxins in the cytosol. SULFITE-REDUCTASE-FERREDOXIN-RXN (EC 1.8.7.1), no gene assigned.
Subsystem: assimilatory sulfate reduction II

- 2 Farnesyldiphosphate + NADH-P-OR-NOP ⇌ 2 PPi + H+ + Supraene + NAD(P)+ in the cytosol. squalene synthase (EC 2.5.1.21), no gene assigned.
Subsystem: superpathway of ergosterol biosynthesis I

- NAD + 2 H2 + 2 Oxidized-ferredoxins ⇌ NADH + 3 H+ + 2 Reduced-ferredoxins in the cytosol. bifurcating [FeFe] hydrogenase (EC 1.12.1.4), no gene assigned.
Subsystem: hydrogen production I

- 2 Fe2+ [extracellular] ⇌ 2 Fe2+ [cytosol]. RXN-9458.ce, no gene assigned.
Subsystem: iron reduction and absorption